Glyoxylate Metabolism in Streptomyces coelicolor A3(2)
Subsystem of iMK1208 (Sco-GEM), a genome-scale metabolic model of Streptomyces coelicolor A3(2). It holds 3 reactions and 4 genes.
The model file names no subsystems; reactions are grouped by the subsystem or pathway that their identifiers have in BiGG, VMH, KEGG or MetaCyc, so a group may be only a fragment of its pathway.

- L-4-Hydroxyglutamate semialdehyde + H2O + Nicotinamide adenine dinucleotide => L-erythro-4-Hydroxyglutamate + 2 H+ + Nicotinamide adenine dinucleotide - reduced in the cytoplasm. L-4-hydroxyglutamate semialdehyde dehydrogenase (EC 1.2.1, 1.2.1.88), encoded by SCO5520.
- 2 Glyoxylate + H+ => 2-Hydroxy-3-oxopropanoate + CO2 in the cytoplasm. glyoxalate carboligase (EC 4.1.1.47), encoded by SCO6201.
- ATP + (R)-Glycerate => 3-Phospho-D-glycerate + ADP + H+ in the cytoplasm. glycerate kinase (EC 2.7.1.31), encoded by SCO2145 or SCO6466.